Phosphotransferase system (PTS) - Lactococcus lactis subsp. cremoris UC509.9
KEGG pathway lli02060
Organism: Lactococcus lactis subsp. cremoris UC509.9 (Prokaryotes > Bacteria > Bacilli > Lactococcus)
Projected from a reference pathway through KEGG orthologs, so not all of it need apply to this organism.
Class: Environmental Information Processing > Membrane transport

The phosphoenolpyruvate (PEP)-dependent phosphotransferase system (PTS) is a major mechanism used by bacteria for uptake of carbohydrates, particularly hexoses, hexitols, and disaccharides, where the source of energy is from PEP. The PTS consists of two general components, enzyme I (EI) and histidine phosphocarrier protein (HPr), and of membrane-bound sugar specific permeases (enzymes II). Each enzyme II (EII) complex consists of one or two hydrophobic integral membrane domains (domains C and D) and two hydrophilic domains (domains A and B). EII complexes may exist as distinct proteins or as a single multidomain protein. The PTS catalyzes the uptake of carbohydrates and their conversion into their respective phosphoesters during transport. There are four successive phosphoryl transfers in the PTS. Initial autophosphorylation of EI, using PEP as a substrate, is followed by transfer of the phosphoryl group from EI to HPr. EIIA catalyzes the self-phosphoryl transfer from HPr after which the phosphoryl group is transferred to histidine or cysteine residues of EIIB. The sugar is transported through the membrane-bound EIIC and is phosphorylated by the appropriate sugar-specific EIIB.

Interactions and regulation (reference wiring, genes placed by orthology):
  Key: -> activation, -| inhibition, => induced expression, =| repressed expression, --- binding, -+- dissociation, ..> indirect effect, -/- lost interaction, ... state change.
  ptsI -> ptsH (phosphorylation)
  ptsH -> uc509_0461 [crr]; uc509_1142 [scrA]; uc509_0462 [bglF]; the complex of lacE + lacF; the complex of celB + ptcB + ptcA; mtlF/mtlA; the complex of ptnD + ptnC + ptnAB; the complex of ulaA + uc509_1573 [ulaB] (phosphorylation)
  uc509_0461 [crr] is linked to D-Glucose 6-phosphate (relation type not given)
  The complex of ptnD + ptnC + ptnAB is linked to D-Mannose 6-phosphate (relation type not given)
  uc509_0461 [crr] is linked to Maltose 6'-phosphate/D-Glucose 6-phosphate (relation type not given)
  uc509_0462 [bglF] is linked to Arbutin 6-phosphate/Salicin 6-phosphate (relation type not given)
  uc509_1142 [scrA] is linked to Sucrose 6-phosphate (relation type not given)
  uc509_0461 [crr] is linked to Arbutin 6-phosphate/Salicin 6-phosphate/6-Phospho-beta-D-glucosyl-(1,4)-D-glucose (relation type not given)
  uc509_0461 [crr] is linked to N-Acetylmuramic acid 6-phosphate (relation type not given)
  uc509_0461 [crr] is linked to alpha,alpha'-Trehalose 6-phosphate (relation type not given)
  mtlF/mtlA is linked to D-Mannitol 1-phosphate (relation type not given)
  The complex of lacE + lacF is linked to Lactose 6'-phosphate (relation type not given)
  The complex of ulaA + uc509_1573 [ulaB] is linked to L-Ascorbate 6-phosphate (relation type not given)
  The complex of celB + ptcB + ptcA is linked to N,N'-Diacetylchitobiose 6'-phosphate/6-Phospho-beta-D-glucosyl-(1,4)-D-glucose (relation type not given)
  ptsH -> fruA (phosphorylation)
  D-Glucose is linked to uc509_0461 [crr] (relation type not given)
  D-Mannose is linked to the complex of ptnD + ptnC + ptnAB (relation type not given)
  fruC is linked to beta-D-Fructose 1,6-bisphosphate (relation type not given)
  Maltose/D-Glucose is linked to uc509_0461 [crr] (relation type not given)
  Sucrose is linked to uc509_1142 [scrA] (relation type not given)
  Arbutin/Salicin is linked to uc509_0462 [bglF] (relation type not given)
  Arbutin/Salicin/Cellobiose is linked to uc509_0461 [crr] (relation type not given)
  alpha,alpha-Trehalose is linked to uc509_0461 [crr] (relation type not given)
  N-Acetylmuramate is linked to uc509_0461 [crr] (relation type not given)
  Lactose is linked to the complex of lacE + lacF (relation type not given)
  Mannitol is linked to mtlF/mtlA (relation type not given)
  Ascorbate is linked to the complex of ulaA + uc509_1573 [ulaB] (relation type not given)
  Cellobiose/Chitobiose is linked to the complex of celB + ptcB + ptcA (relation type not given)

Genes:
  ptsI (uc509_0099): phosphoenolpyruvate-protein phosphotransferase [K08483; EC 2.7.3.9]
  ptsH (uc509_0098): phosphocarrier protein HPr [K02784]
  uc509_0461: PTS system, beta-glucoside-specific IIA component [K02777; EC 2.7.1.-]
  uc509_1142: sucrose-specific PTS system IIBC component [K02810; EC 2.7.1.211]
  uc509_0462: PTS system, beta-glucoside-specific IIBC component [K02757; EC 2.7.1.-]
  mtlF (uc509_0024): PTS system, mannitol-specific IIA component [K02798; EC 2.7.1.197]
  mtlA (uc509_0020): PTS system, mannitol-specific IIBC component [K02800; EC 2.7.1.197]
  lacF (uc509_p8019): cellobiose/lactose-specific PTS uptake system IIA component [K02786; EC 2.7.1.207]
  lacE (uc509_p8018): cellobiose/lactose-specific PTS uptake system IIC component [K02788; EC 2.7.1.207]
  ptcA (uc509_0447): cellobiose-specific PTS system IIA component [K02759; EC 2.7.1.196, 2.7.1.205]
  ptcB (uc509_0446): PTS system, cellobiose-specific IIB component [K02760; EC 2.7.1.196, 2.7.1.205]
  celB (uc509_0169): cellobiose-specific PTS system IIC component [K02761]
  celB (uc509_0449): cellobiose-specific PTS system IIC component [K02761]
  celB (uc509_0837): cellobiose-specific PTS system IIC component [K02761]
  ptnAB (uc509_1647): Mannose-specificPTS system, IIAB component [K02794; EC 2.7.1.191]
  ptnC (uc509_1648): mannose-specific PTS system component IIC [K02795]
  ptnD (uc509_1649): mannose-specific PTS system component IID [K02796]
  uc509_1573: PTS system, enzyme IIB [K02822; EC 2.7.1.194]
  ulaA (uc509_1572): PTS system ascorbate-specific transporter subunit IIC [K03475]
  fruA (uc509_1002): PTS system, fructose-specific IIABC component [K02770; EC 2.7.1.202]
  fruC (uc509_1001): tagatose-6-phosphate kinase [K00882; EC 2.7.1.56]
